Pathway: Fructose and mannose metabolism - Burkholderia glumae LMG 2196 = ATCC 33617
KEGG pathway bgu00051
Organism: Burkholderia glumae LMG 2196 = ATCC 33617 (Prokaryotes > Bacteria > Betaproteobacteria > Burkholderia)
Derived from the reference map by orthology, which does not show that the pathway is active here.
Only part of this genome's gene assignments is listed here.
Class: Metabolism > Carbohydrate metabolism

## GDP-6-deoxy-Tal biosynthesis, GDP-Man => GDP-6-deoxy-Tal (module M01019, complete in this genome)
(1) GDP-mannose => GDP-4-dehydro-6-deoxy-D-mannose. GDP-mannose <=> GDP-4-dehydro-6-deoxy-D-mannose + H2O (R00888, EC 4.2.1.47). Catalysed by GDPmannose 4,6-dehydratase: gmd (KS03_1584), gmd (KS03_5065).
(2) GDP-4-dehydro-6-deoxy-D-mannose => GDP-6-deoxy-D-talose. GDP-6-deoxy-D-talose + NAD+ <=> GDP-4-dehydro-6-deoxy-D-mannose + NADH + H+ (R03396, EC 1.1.1.135). Catalysed by GDP-6-deoxy-D-talose 4-dehydrogenase: KS03_1585. Alternatively: GDP-6-deoxy-D-talose + NADP+ <=> GDP-4-dehydro-6-deoxy-D-mannose + NADPH + H+ (R03398, EC 1.1.1.135). Catalysed by GDP-6-deoxy-D-talose 4-dehydrogenase: KS03_1585.

## Further reactions
* D-Mannose 6-phosphate <=> D-Mannose 1-phosphate (R01818, EC 5.4.2.8). Catalysed by phosphomannomutase / phosphoglucomutase: KS03_1679.
* D-Fructose => D-Fructose 6-phosphate. ATP + D-Fructose <=> ADP + D-Fructose 6-phosphate (R00760, EC 2.7.1.4). Catalysed by fructokinase: KS03_402.
* D-Fructose 1,6-bisphosphate => D-Fructose 6-phosphate. D-Fructose 1,6-bisphosphate + H2O <=> D-Fructose 6-phosphate + Orthophosphate (R00762, EC 3.1.3.11). Catalysed by fructose-1,6-bisphosphatase I: KS03_1774.
* D-Fructose 1,6-bisphosphate <=> D-Glyceraldehyde 3-phosphate. D-Fructose 1,6-bisphosphate <=> Glycerone phosphate + D-Glyceraldehyde 3-phosphate (R01068, EC 4.1.2.13). Catalysed by fructose-bisphosphate aldolase, class II: fba (KS03_427).
* D-Glyceraldehyde 3-phosphate <=> Glycerone phosphate (R01015, EC 5.3.1.1). Catalysed by triosephosphate isomerase (TIM): tpiA (KS03_40).
* D-Fructose 1-phosphate <=> Glycerone phosphate + D-Glyceraldehyde (R02568, EC 4.1.2.13). Catalysed by fructose-bisphosphate aldolase, class II: fba.
* D-Mannose => D-Mannose 6-phosphate. Protein N(pi)-phospho-L-histidine + D-Mannose <=> Protein histidine + D-Mannose 6-phosphate (R02630, EC 2.7.1.191). Catalysed by mannose PTS system EIIA component: KS03_642.
* L-Rhamnonate => 2-Dehydro-3-deoxy-L-rhamnonate. L-Rhamnonate <=> 2-Dehydro-3-deoxy-L-rhamnonate + H2O (R03774, EC 4.2.1.90). Catalysed by L-rhamnonate dehydratase: KS03_3958.
* 2,4-Diketo-3-deoxy-L-fuconate => (S)-Lactate. 2,4-Diketo-3-deoxy-L-fuconate + H2O <=> (S)-Lactate + Pyruvate (R10691, EC 3.7.1.26). Catalysed by 2,4-didehydro-3-deoxy-L-rhamnonate hydrolase: KS03_4392.
* L-Sorbose => D-Sorbitol. D-Sorbitol + FAD <=> FADH2 + L-Sorbose (R02925, EC 1.1.99.21). Catalysed by D-sorbitol/glycerol dehydrogenase (acceptor) large subunit: KS03_403.
* D-Sorbitol <=> D-Fructose. D-Sorbitol + NAD+ <=> D-Fructose + NADH + H+ (R00875, EC 1.1.1.-). Catalysed by galactitol 2-dehydrogenase / sorbitol dehydrogenase: KS03_403.
* L-Fuculose 1-phosphate => (S)-Lactaldehyde + Glycerone phosphate. L-Fuculose 1-phosphate <=> Glycerone phosphate + (S)-Lactaldehyde (R02262, EC 4.1.2.17). Catalysed by L-fuculose-phosphate aldolase: KS03_2266.
* L-Fucose => L-Fucono-1,5-lactone. L-Fucose + NAD+ <=> L-Fucono-1,5-lactone + NADH + H+ (R08926, EC 1.1.1.122). Catalysed by D-threo-aldose 1-dehydrogenase: pld1 (KS03_4084).
* L-Fucono-1,5-lactone => L-Fuconate. L-Fucono-1,5-lactone + H2O <=> L-Fuconate (R10689, EC 3.1.1.120). Catalysed by L-fucono-1,5-lactonase: KS03_4083.
* L-Fuconate => 2-Dehydro-3-deoxy-L-fuconate. L-Fuconate <=> 2-Dehydro-3-deoxy-L-fuconate + H2O (R03688, EC 4.2.1.68). Catalysed by L-fuconate dehydratase: KS03_2654.
* 2-Dehydro-3-deoxy-L-fuconate => 2,4-Diketo-3-deoxy-L-fuconate. 2-Dehydro-3-deoxy-L-fuconate + NAD+ <=> 2,4-Diketo-3-deoxy-L-fuconate + NADH + H+ (R10690, EC 1.1.1.434). Catalysed by 2-dehydro-3-deoxy-L-fuconate 4-dehydrogenase: bdh2 (KS03_4393).
* beta-L-Fucopyranose => L-Fucono-1,5-lactone. beta-L-Fucopyranose + NADP+ <=> L-Fucono-1,5-lactone + NADPH + H+ (R13105, EC 1.1.1.435). Catalysed by L-fucose dehydrogenase: KS03_2653.
* Mannitol <=> D-Fructose. Mannitol + NAD+ <=> D-Fructose + NADH + H+ (R00868, EC 1.1.1.11). Catalysed by D-arabinitol 4-dehydrogenase: KS03_393.

## Modules complete in this genome
* GDP-Man biosynthesis, Fru-6P => GDP-Man (M01000)
* GDP-6-deoxy-Tal biosynthesis, GDP-Man => GDP-6-deoxy-Tal (M01019)
